One subsystem of blankName (saracardoso/Metabolic_Models), a genome-scale metabolic model of Homo sapiens: 4034 reactions and 586 genes (part 5 of 21).

- cysteine [extracellular] + lysine [cytosol] + Na+ [extracellular] -> cysteine [cytosol] + lysine [extracellular] + Na+ [cytosol]. MAR05867, encoded by SLC7A6. PMID 14770309, 14770310.
- cysteine [cytosol] + Na+ [extracellular] + tyrosine [extracellular] -> cysteine [extracellular] + Na+ [cytosol] + tyrosine [cytosol]. MAR05699, encoded by SLC7A6. PMID 14770309, 14770310.
- cysteine [extracellular] + Na+ [extracellular] + ornithine [cytosol] -> cysteine [cytosol] + Na+ [cytosol] + ornithine [extracellular]. MAR05869, encoded by SLC7A6. PMID 14770309, 14770310.
- cysteine [cytosol] + leucine [extracellular] + Na+ [extracellular] -> cysteine [extracellular] + leucine [cytosol] + Na+ [cytosol]. MAR05730, encoded by SLC7A6. PMID 14770309, 14770310.
- cysteine [extracellular] + histidine [cytosol] + Na+ [extracellular] -> cysteine [cytosol] + histidine [extracellular] + Na+ [cytosol]. MAR05870, encoded by SLC7A6. PMID 14770309, 14770310.
- cysteine [cytosol] + Na+ [extracellular] + proline [extracellular] -> cysteine [extracellular] + Na+ [cytosol] + proline [cytosol]. MAR05745, encoded by SLC7A6. PMID 14770309, 14770310.
- citrulline [cytosol] + cysteine [extracellular] + Na+ [extracellular] -> citrulline [extracellular] + cysteine [cytosol] + Na+ [cytosol]. MAR05871, encoded by SLC7A6. PMID 14770309, 14770310.
- citrulline [extracellular] + H+ [extracellular] + ornithine [cytosol] -> citrulline [cytosol] + H+ [cytosol] + ornithine [extracellular]. MAR04995, no gene assigned. PMID 14770309, 14770310. Closed in the default model.
- citrulline [cytosol] -> citrulline [extracellular]. MAR04849, encoded by SLC7A2. PMID 14770310, 11004451, 15465786, 16082501, 17466261, 7718542, 10049700, 10072483, 10391915, 10574970, 11311135, 11389679, 11557028, 11564694, 11742812, 11827462, 12117417, 12824232, 14574404, 7690540, 9751058, 9759917, 12883891, 16288981, 1904693, 4424190, 6432599, 9868191. Closed in the default model.
- citrulline [extracellular] + glycine [cytosol] -> citrulline [cytosol] + glycine [extracellular]. MAR05971, encoded by SLC7A9 and SLC7A6 and SLC3A1. PMID 14770309, 14770310.
- citrulline [cytosol] + lysine [extracellular] -> citrulline [extracellular] + lysine [cytosol]. MAR05581, encoded by SLC7A6 or SLC7A5. PMID 14770309, 14770310. Closed in the default model.
- alanine [cytosol] + citrulline [extracellular] -> alanine [extracellular] + citrulline [cytosol]. MAR05972, encoded by SLC7A9 and SLC7A6 and SLC3A1. PMID 14770309, 14770310.
- citrulline [cytosol] + histidine [extracellular] -> citrulline [extracellular] + histidine [cytosol]. MAR05586, encoded by SLC7A6 or SLC7A5. PMID 14770309, 14770310. Closed in the default model.
- citrulline [extracellular] + glutamine [cytosol] -> citrulline [cytosol] + glutamine [extracellular]. MAR05973, encoded by SLC7A9 and SLC7A6 and SLC3A1. PMID 14770309, 14770310.
- citrulline [cytosol] + glycine [extracellular] + Na+ [extracellular] -> citrulline [extracellular] + glycine [cytosol] + Na+ [cytosol]. MAR05831, encoded by SLC7A6. PMID 14770309, 14770310.
- citrulline [extracellular] + serine [cytosol] -> citrulline [cytosol] + serine [extracellular]. MAR05974, encoded by SLC7A9 and SLC7A6 and SLC3A1. PMID 14770309, 14770310.
- citrulline [cytosol] + glutamine [extracellular] + Na+ [extracellular] -> citrulline [extracellular] + glutamine [cytosol] + Na+ [cytosol]. MAR05841, encoded by SLC7A6. PMID 14770309, 14770310.
- citrulline [extracellular] + methionine [cytosol] -> citrulline [cytosol] + methionine [extracellular]. MAR05975, encoded by SLC7A9 and SLC7A6 and SLC3A1. PMID 14770309, 14770310.
- citrulline [cytosol] + Na+ [extracellular] + serine [extracellular] -> citrulline [extracellular] + Na+ [cytosol] + serine [cytosol]. MAR05846, encoded by SLC7A6. PMID 14770309, 14770310.
- citrulline [extracellular] + tryptophan [cytosol] -> citrulline [cytosol] + tryptophan [extracellular]. MAR05976, encoded by SLC7A9 and SLC7A6 and SLC3A1. PMID 14770309, 14770310.
- citrulline [cytosol] + methionine [extracellular] + Na+ [extracellular] -> citrulline [extracellular] + methionine [cytosol] + Na+ [cytosol]. MAR05851, encoded by SLC7A6. PMID 14770309, 14770310.
- citrulline [extracellular] + phenylalanine [cytosol] -> citrulline [cytosol] + phenylalanine [extracellular]. MAR05977, encoded by SLC7A9 and SLC7A6 and SLC3A1. PMID 14770309, 14770310.
- citrulline [cytosol] + Na+ [extracellular] + tryptophan [extracellular] -> citrulline [extracellular] + Na+ [cytosol] + tryptophan [cytosol]. MAR05856, encoded by SLC7A6. PMID 14770309, 14770310.
- citrulline [extracellular] + tyrosine [cytosol] -> citrulline [cytosol] + tyrosine [extracellular]. MAR05978, encoded by SLC7A9 and SLC7A6 and SLC3A1. PMID 14770309, 14770310.
- citrulline [cytosol] + Na+ [extracellular] + phenylalanine [extracellular] -> citrulline [extracellular] + Na+ [cytosol] + phenylalanine [cytosol]. MAR05861, encoded by SLC7A6. PMID 14770309, 14770310.
- citrulline [extracellular] + cysteine [cytosol] -> citrulline [cytosol] + cysteine [extracellular]. MAR05979, encoded by SLC7A9 and SLC7A6 and SLC3A1. PMID 14770309, 14770310.
- citrulline [cytosol] + Na+ [extracellular] + tyrosine [extracellular] -> citrulline [extracellular] + Na+ [cytosol] + tyrosine [cytosol]. MAR05866, encoded by SLC7A6. PMID 14770309, 14770310.
- citrulline [extracellular] + leucine [cytosol] -> citrulline [cytosol] + leucine [extracellular]. MAR05980, encoded by SLC7A9 and SLC7A6 and SLC3A1. PMID 14770309, 14770310.
- citrulline [cytosol] + leucine [extracellular] + Na+ [extracellular] -> citrulline [extracellular] + leucine [cytosol] + Na+ [cytosol]. MAR05876, encoded by SLC7A6. PMID 14770309, 14770310.
- citrulline [extracellular] + proline [cytosol] -> citrulline [cytosol] + proline [extracellular]. MAR05981, encoded by SLC7A9 and SLC7A6 and SLC3A1. PMID 14770309, 14770310.
- citrulline [cytosol] + Na+ [extracellular] + proline [extracellular] -> citrulline [extracellular] + Na+ [cytosol] + proline [cytosol]. MAR05881, encoded by SLC7A6. PMID 14770309, 14770310.
- asparagine [cytosol] + citrulline [extracellular] -> asparagine [extracellular] + citrulline [cytosol]. MAR05982, encoded by SLC7A9 and SLC7A6 and SLC3A1. PMID 14770309, 14770310.
- citrulline [cytosol] + Na+ [extracellular] + valine [extracellular] -> citrulline [extracellular] + Na+ [cytosol] + valine [cytosol]. MAR05891, encoded by SLC7A6. PMID 14770309, 14770310.
- citrulline [extracellular] + valine [cytosol] -> citrulline [cytosol] + valine [extracellular]. MAR05983, encoded by SLC7A9 and SLC7A6 and SLC3A1. PMID 14770309, 14770310.
- citrulline [cytosol] + Na+ [extracellular] + threonine [extracellular] -> citrulline [extracellular] + Na+ [cytosol] + threonine [cytosol]. MAR05896, encoded by SLC7A6. PMID 14770309, 14770310.
- citrulline [extracellular] + threonine [cytosol] -> citrulline [cytosol] + threonine [extracellular]. MAR05984, encoded by SLC7A9 and SLC7A6 and SLC3A1. PMID 14770309, 14770310.
- citrulline [cytosol] + homoserine [extracellular] + Na+ [extracellular] -> citrulline [extracellular] + homoserine [cytosol] + Na+ [cytosol]. MAR05901, encoded by SLC7A6. PMID 14770309, 14770310.
- citrulline [extracellular] + homoserine [cytosol] -> citrulline [cytosol] + homoserine [extracellular]. MAR05985, encoded by SLC7A9 and SLC7A6 and SLC3A1. PMID 14770309, 14770310.
- citrulline [cytosol] + isoleucine [extracellular] + Na+ [extracellular] -> citrulline [extracellular] + isoleucine [cytosol] + Na+ [cytosol]. MAR05906, encoded by SLC7A6. PMID 14770309, 14770310.
- citrulline [extracellular] + isoleucine [cytosol] -> citrulline [cytosol] + isoleucine [extracellular]. MAR05986, encoded by SLC7A9 and SLC7A6 and SLC3A1. PMID 14770309, 14770310.
- citrulline [cytosol] + H+ [cytosol] + lysine [mitochondria] -> citrulline [mitochondria] + H+ [mitochondria] + lysine [cytosol]. MAR06305, encoded by SLC25A2. PMID 14598172. Closed in the default model.
- citrulline [mitochondria] + lysine [cytosol] + H+ [inner mitochondria] -> citrulline [cytosol] + H+ [mitochondria] + lysine [mitochondria]. MAR06306, encoded by SLC25A2. PMID 14598172. Closed in the default model.
- citrulline [cytosol] + histidine [mitochondria] + H+ [inner mitochondria] -> citrulline [mitochondria] + H+ [mitochondria] + histidine [cytosol]. MAR06315, encoded by SLC25A2. PMID 14598172. Closed in the default model.
- citrulline [mitochondria] + histidine [cytosol] + H+ [inner mitochondria] -> citrulline [cytosol] + H+ [mitochondria] + histidine [mitochondria]. MAR06316, encoded by SLC25A2. PMID 14598172. Closed in the default model.
- citrulline [cytosol] + H+ [cytosol] + ornithine [mitochondria] -> citrulline [mitochondria] + H+ [mitochondria] + ornithine [cytosol]. MAR06318, encoded by SLC25A15 or SLC25A2. PMID 14598172. Closed in the default model.
- citrulline [mitochondria] + ornithine [cytosol] + H+ [inner mitochondria] -> citrulline [cytosol] + H+ [mitochondria] + ornithine [mitochondria]. MAR06317, encoded by SLC25A15 or SLC25A2. PMID 14598172. Closed in the default model.
- citrulline [cytosol] + ornithine [extracellular] -> citrulline [extracellular] + ornithine [cytosol]. Amino Acid-Polyamine-Organocation (Apc) Tcdb:2.A.3.8.15, encoded by SLC7A9. PMID 14770309, 14770310. Closed in the default model.
- glycine [extracellular] + Na+ [extracellular] + ornithine [cytosol] -> glycine [cytosol] + Na+ [cytosol] + ornithine [extracellular]. MAR05829, encoded by SLC7A6. PMID 14770309, 14770310.
- glycine [cytosol] + isoleucine [extracellular] -> glycine [extracellular] + isoleucine [cytosol]. MAR05472, encoded by SLC7A5. PMID 14770309, 14770310. Closed in the default model.
- glycine [extracellular] + leucine [cytosol] + Na+ [extracellular] -> glycine [cytosol] + leucine [extracellular] + Na+ [cytosol]. MAR05595, encoded by SLC7A6 or SLC7A5. PMID 14770309, 14770310. Closed in the default model.
- glycine [cytosol] + Na+ [extracellular] + serine [extracellular] -> glycine [extracellular] + Na+ [cytosol] + serine [cytosol]. MAR05632, encoded by SLC7A6 or SLC7A5. PMID 14770309, 14770310. Closed in the default model.
- glycine [extracellular] + Na+ [extracellular] + proline [cytosol] -> glycine [cytosol] + Na+ [cytosol] + proline [extracellular]. MAR05596, encoded by SLC7A6 or SLC7A5. PMID 14770309, 14770310. Closed in the default model.
- glycine [cytosol] + methionine [extracellular] + Na+ [extracellular] -> glycine [extracellular] + methionine [cytosol] + Na+ [cytosol]. MAR05647, encoded by SLC7A6 or SLC7A5. PMID 14770309, 14770310. Closed in the default model.
- glycine [extracellular] + Na+ [extracellular] + valine [cytosol] -> glycine [cytosol] + Na+ [cytosol] + valine [extracellular]. MAR05598, encoded by SLC7A6 or SLC7A5. PMID 14770309, 14770310. Closed in the default model.
- glycine [cytosol] + Na+ [extracellular] + tryptophan [extracellular] -> glycine [extracellular] + Na+ [cytosol] + tryptophan [cytosol]. MAR05662, encoded by SLC7A6 or SLC7A5. PMID 14770309, 14770310. Closed in the default model.
- glycine [extracellular] + Na+ [extracellular] + threonine [cytosol] -> glycine [cytosol] + Na+ [cytosol] + threonine [extracellular]. MAR05599, encoded by SLC7A6 or SLC7A5. PMID 14770309, 14770310. Closed in the default model.
- glycine [cytosol] + Na+ [extracellular] + phenylalanine [extracellular] -> glycine [extracellular] + Na+ [cytosol] + phenylalanine [cytosol]. MAR05677, encoded by SLC7A6. PMID 14770309, 14770310.
- glycine [extracellular] + homoserine [cytosol] + Na+ [extracellular] -> glycine [cytosol] + homoserine [extracellular] + Na+ [cytosol]. MAR05600, encoded by SLC7A6 or SLC7A5. PMID 14770309, 14770310. Closed in the default model.
- glycine [cytosol] + Na+ [extracellular] + tyrosine [extracellular] -> glycine [extracellular] + Na+ [cytosol] + tyrosine [cytosol]. MAR05692, encoded by SLC7A6. PMID 14770309, 14770310.
- glycine [extracellular] + isoleucine [cytosol] + Na+ [extracellular] -> glycine [cytosol] + isoleucine [extracellular] + Na+ [cytosol]. MAR05601, encoded by SLC7A6 or SLC7A5. PMID 14770309, 14770310. Closed in the default model.
- glycine [cytosol] + leucine [extracellular] + Na+ [extracellular] -> glycine [extracellular] + leucine [cytosol] + Na+ [cytosol]. MAR05722, encoded by SLC7A6. PMID 14770309, 14770310.
- glycine [extracellular] + lysine [cytosol] + Na+ [extracellular] -> glycine [cytosol] + lysine [extracellular] + Na+ [cytosol]. MAR05827, encoded by SLC7A6. PMID 14770309, 14770310.
- glycine [cytosol] + Na+ [extracellular] + proline [extracellular] -> glycine [extracellular] + Na+ [cytosol] + proline [cytosol]. MAR05737, encoded by SLC7A6. PMID 14770309, 14770310.
- glycine [extracellular] + histidine [cytosol] + Na+ [extracellular] -> glycine [cytosol] + histidine [extracellular] + Na+ [cytosol]. MAR05830, encoded by SLC7A6. PMID 14770309, 14770310.
- glycine [cytosol] + Na+ [extracellular] + valine [extracellular] -> glycine [extracellular] + Na+ [cytosol] + valine [cytosol]. MAR05767, encoded by SLC7A6. PMID 14770309, 14770310.
- glycine [extracellular] + H+ [extracellular] -> glycine [cytosol] + H+ [cytosol]. MAR06371, encoded by SLC36A1 or SLC36A4 or SLC36A3 or SLC36A2. PMID 12748860. Closed in the default model.
- glycine [cytosol] + Na+ [extracellular] + threonine [extracellular] -> glycine [extracellular] + Na+ [cytosol] + threonine [cytosol]. MAR05782, encoded by SLC7A6. PMID 14770309, 14770310.
- D-alanine [cytosol] + glycine [extracellular] <-> D-alanine [extracellular] + glycine [cytosol]. MAR07644, encoded by SLC7A10 and SLC3A2.
- D-alanine [cytosol] + glutamine [extracellular] <-> D-alanine [extracellular] + glutamine [cytosol]. MAR07643, encoded by SLC7A10 and SLC3A2.
- D-alanine [extracellular] + H+ [extracellular] -> D-alanine [cytosol] + H+ [cytosol]. MAR07645, encoded by SLC36A1. Closed in the default model.
- D-alanine [cytosol] -> D-alanine [peroxisome]. MAR07646, encoded by SLC36A1. Closed in the default model.
- D-alanine [extracellular] -> D-alanine [cytosol]. MAR09190, encoded by SLC7A10 and SLC3A2.
- glutamine [cytosol] + valine [extracellular] -> glutamine [extracellular] + valine [cytosol]. MAR05496, encoded by SLC7A5. PMID 14770309, 14770310. Closed in the default model.
- glutamine [extracellular] + leucine [cytosol] + Na+ [extracellular] -> glutamine [cytosol] + leucine [extracellular] + Na+ [cytosol]. MAR05625, encoded by SLC7A6 or SLC7A5. PMID 14770309, 14770310. Closed in the default model.
- glutamine [cytosol] + threonine [extracellular] -> glutamine [extracellular] + threonine [cytosol]. MAR05497, encoded by SLC7A5 or SLC7A10 or SLC3A2. PMID 14770309, 14770310. Closed in the default model.
- glutamine [extracellular] + Na+ [extracellular] + proline [cytosol] -> glutamine [cytosol] + Na+ [cytosol] + proline [extracellular]. MAR05626, encoded by SLC7A6 or SLC7A5. PMID 14770309, 14770310. Closed in the default model.
- glutamine [cytosol] + homoserine [extracellular] -> glutamine [extracellular] + homoserine [cytosol]. MAR05498, encoded by SLC7A5. PMID 14770309, 14770310. Closed in the default model.
- glutamine [extracellular] + Na+ [extracellular] + valine [cytosol] -> glutamine [cytosol] + Na+ [cytosol] + valine [extracellular]. MAR05628, encoded by SLC7A6 or SLC7A5. PMID 14770309, 14770310. Closed in the default model.
- glutamine [cytosol] + isoleucine [extracellular] -> glutamine [extracellular] + isoleucine [cytosol]. MAR05499, encoded by SLC7A5. PMID 14770309, 14770310. Closed in the default model.
- glutamine [extracellular] + Na+ [extracellular] + threonine [cytosol] -> glutamine [cytosol] + Na+ [cytosol] + threonine [extracellular]. MAR05629, encoded by SLC7A6 or SLC1A5. PMID 14770309, 14770310. Closed in the default model.
- glutamine [cytosol] + Na+ [extracellular] + serine [extracellular] -> glutamine [extracellular] + Na+ [cytosol] + serine [cytosol]. MAR05634, encoded by SLC7A6 or SLC1A5. PMID 14770309, 14770310. Closed in the default model.
- glutamine [extracellular] + homoserine [cytosol] + Na+ [extracellular] -> glutamine [cytosol] + homoserine [extracellular] + Na+ [cytosol]. MAR05630, encoded by SLC7A6 or SLC7A5. PMID 14770309, 14770310. Closed in the default model.
- glutamine [cytosol] + methionine [extracellular] + Na+ [extracellular] -> glutamine [extracellular] + methionine [cytosol] + Na+ [cytosol]. MAR05649, encoded by SLC7A6 or SLC7A5. PMID 14770309, 14770310. Closed in the default model.
- glutamine [extracellular] + isoleucine [cytosol] + Na+ [extracellular] -> glutamine [cytosol] + isoleucine [extracellular] + Na+ [cytosol]. MAR05631, encoded by SLC7A6 or SLC7A5. PMID 14770309, 14770310. Closed in the default model.
- glutamine [cytosol] + Na+ [extracellular] + tryptophan [extracellular] -> glutamine [extracellular] + Na+ [cytosol] + tryptophan [cytosol]. MAR05664, encoded by SLC7A6 or SLC7A5. PMID 14770309, 14770310. Closed in the default model.
- glutamine [extracellular] + lysine [cytosol] + Na+ [extracellular] -> glutamine [cytosol] + lysine [extracellular] + Na+ [cytosol]. MAR05837, encoded by SLC7A6. PMID 14770309, 14770310.
- glutamine [cytosol] + Na+ [extracellular] + phenylalanine [extracellular] -> glutamine [extracellular] + Na+ [cytosol] + phenylalanine [cytosol]. MAR05679, encoded by SLC7A6. PMID 14770309, 14770310.
- glutamine [extracellular] + Na+ [extracellular] + ornithine [cytosol] -> glutamine [cytosol] + Na+ [cytosol] + ornithine [extracellular]. MAR05839, encoded by SLC7A6. PMID 14770309, 14770310.
- glutamine [cytosol] + Na+ [extracellular] + tyrosine [extracellular] -> glutamine [extracellular] + Na+ [cytosol] + tyrosine [cytosol]. MAR05694, encoded by SLC7A6. PMID 14770309, 14770310.
- glutamine [extracellular] + histidine [cytosol] + Na+ [extracellular] -> glutamine [cytosol] + histidine [extracellular] + Na+ [cytosol]. MAR05840, encoded by SLC7A6. PMID 14770309, 14770310.
- glutamine [cytosol] + leucine [extracellular] + Na+ [extracellular] -> glutamine [extracellular] + leucine [cytosol] + Na+ [cytosol]. MAR05724, encoded by SLC7A6. PMID 14770309, 14770310.
- glutamine [extracellular] + H+ [cytosol] + Na+ [extracellular] -> glutamine [cytosol] + H+ [extracellular] + Na+ [cytosol]. MAR06380, encoded by SLC38A5 or SLC38A1 or SLC38A2 or SLC38A4 or SLC6A14. PMID 12845534. Closed in the default model.
- glutamine [cytosol] + Na+ [extracellular] + proline [extracellular] -> glutamine [extracellular] + Na+ [cytosol] + proline [cytosol]. MAR05739, encoded by SLC7A6. PMID 14770309, 14770310.
- D-serine [cytosol] + glutamine [extracellular] <-> D-serine [extracellular] + glutamine [cytosol]. MAR08733, encoded by SLC7A10 and SLC3A2.
- D-serine [cytosol] + glycine [extracellular] <-> D-serine [extracellular] + glycine [cytosol]. MAR08734, encoded by SLC7A10 and SLC3A2.
- D-serine [extracellular] -> D-serine [cytosol]. MAR09191, encoded by SLC7A10 and SLC3A2.
- glycine [cytosol] + homoserine [extracellular] + Na+ [extracellular] -> glycine [extracellular] + homoserine [cytosol] + Na+ [cytosol]. MAR05797, encoded by SLC7A6. PMID 14770309, 14770310.
- glycine [extracellular] + H+ [cytosol] + Na+ [extracellular] -> glycine [cytosol] + H+ [extracellular] + Na+ [cytosol]. MAR09606, encoded by SLC38A5.
- glycine [cytosol] + isoleucine [extracellular] + Na+ [extracellular] -> glycine [extracellular] + isoleucine [cytosol] + Na+ [cytosol]. MAR05812, encoded by SLC7A6. PMID 14770309, 14770310.
- chloride [extracellular] + glycine [extracellular] + Na+ [extracellular] -> chloride [cytosol] + glycine [cytosol] + Na+ [cytosol]. MAR09616, encoded by SLC6A5 or SLC6A9. Closed in the default model.
- glycine [cytosol] + lysine [extracellular] -> glycine [extracellular] + lysine [cytosol]. MAR05907, encoded by SLC7A9 and SLC7A6 and SLC3A1. PMID 14770309, 14770310.
- lysine [cytosol] + ornithine [extracellular] -> lysine [extracellular] + ornithine [cytosol]. MAR05579, encoded by SLC7A6 or SLC7A5. PMID 14770309, 14770310. Closed in the default model.
- lysine [extracellular] -> lysine [cytosol]. MAR05071, encoded by SLC7A2 or SLC38A4 or SLC7A1 or SLC7A3. PMID 17466261, 7718542, 10049700, 10072483, 10391915, 10574970, 11004451, 11311135, 11389679, 11557028, 11564694, 11742812, 11827462, 12117417, 12824232, 14574404, 14770310, 7690540, 9751058, 9759917, 12883891, 16288981, 1904693, 4424190, 6432599, 9868191, 15465786, 16082501. Closed in the default model.
- lysine [cytosol] + Na+ [extracellular] + serine [extracellular] -> lysine [extracellular] + Na+ [cytosol] + serine [cytosol]. MAR05842, encoded by SLC7A6 or SLC3A1 or SLC7A7. PMID 14770309, 14770310. Closed in the default model.
- histidine [cytosol] + lysine [extracellular] -> histidine [extracellular] + lysine [cytosol]. MAR05580, encoded by SLC7A6 or SLC7A5. PMID 14770309, 14770310. Closed in the default model.
- histidine [extracellular] + Na+ [extracellular] -> histidine [cytosol] + Na+ [cytosol]. MAR05333, encoded by SLC38A2 or SLC38A4 or SLC6A14. PMID 10823827, 12845534. Closed in the default model.
- histidine [cytosol] -> histidine [extracellular]. MAR05070, encoded by (SLC7A8 and SLC3A2) or SLC7A2 or SLC7A5 or SLC36A1 or SLC7A1 or SLC43A1 or SLC7A7 or SLC7A3 or SLC43A2. PMID 14770310, 11004451, 15465786, 16082501, 17466261, 7718542, 10049700, 10072483, 10391915, 10574970, 11311135, 11389679, 11557028, 11564694, 11742812, 11827462, 12117417, 12824232, 14574404, 7690540, 9751058, 9759917, 12883891, 16288981, 1904693, 4424190, 6432599, 9868191. Closed in the default model.
- H+ [cytosol] + histidine [extracellular] + 2 Na+ [extracellular] -> H+ [extracellular] + histidine [cytosol] + 2 Na+ [cytosol]. MAR05335, encoded by SLC38A3. Closed in the default model.
- histidine [cytosol] + ornithine [extracellular] -> histidine [extracellular] + ornithine [cytosol]. MAR05585, encoded by SLC7A6 or SLC7A5. PMID 14770309, 14770310. Closed in the default model.
- glycine [cytosol] + histidine [extracellular] -> glycine [extracellular] + histidine [cytosol]. MAR05955, encoded by SLC7A9 and SLC7A6 and SLC3A1. PMID 14770309, 14770310.
- histidine [cytosol] + Na+ [extracellular] + serine [extracellular] -> histidine [extracellular] + Na+ [cytosol] + serine [cytosol]. MAR05845, encoded by SLC7A6. PMID 14770309, 14770310.
- alanine [cytosol] + histidine [extracellular] -> alanine [extracellular] + histidine [cytosol]. MAR05956, encoded by SLC7A9 and SLC7A6 and SLC3A1. PMID 14770309, 14770310.
- histidine [cytosol] + methionine [extracellular] + Na+ [extracellular] -> histidine [extracellular] + methionine [cytosol] + Na+ [cytosol]. MAR05850, encoded by SLC7A6. PMID 14770309, 14770310.
- glutamine [cytosol] + histidine [extracellular] -> glutamine [extracellular] + histidine [cytosol]. MAR05957, encoded by SLC7A9 and SLC7A6 and SLC3A1. PMID 14770309, 14770310.
- chloride [extracellular] + glutamine [extracellular] + 2 Na+ [extracellular] -> chloride [cytosol] + glutamine [cytosol] + 2 Na+ [cytosol]. Transport of L-Glutamine by Atb0 Transporter, encoded by SLC6A14. PMID 18195088. Closed in the default model.
- glutamine [cytosol] + Na+ [extracellular] + valine [extracellular] -> glutamine [extracellular] + Na+ [cytosol] + valine [cytosol]. MAR05769, encoded by SLC7A6. PMID 14770309, 14770310.
- chloride [extracellular] + glutamine [extracellular] + Na+ [extracellular] -> chloride [cytosol] + glutamine [cytosol] + Na+ [cytosol]. Glutamine Transport by B0At3, encoded by CLTRN and SLC6A18. Closed in the default model.
- glutamine [cytosol] + Na+ [extracellular] + threonine [extracellular] -> glutamine [extracellular] + Na+ [cytosol] + threonine [cytosol]. MAR05784, encoded by SLC7A6 or SLC1A5. PMID 14770309, 14770310. Closed in the default model.
- Na+ [extracellular] + serine [extracellular] + threonine [cytosol] -> Na+ [cytosol] + serine [cytosol] + threonine [extracellular]. MAR05644, encoded by SLC7A6 or SLC1A5 or SLC1A4. PMID 14770309, 14770310. Closed in the default model.
- serine [cytosol] + tryptophan [extracellular] -> serine [extracellular] + tryptophan [cytosol]. MAR05501, encoded by SLC7A5. PMID 14770309, 14770310. Closed in the default model.
- serine [extracellular] -> serine [cytosol]. MAR05079, encoded by (SLC7A8 and SLC3A2) or SLC7A2 or SLC7A5 or SLC36A1 or SLC7A10 or SLC7A1 or SLC43A1 or SLC7A7 or SLC7A3 or SLC43A2. PMID 12930836, 16288981, 911815, 10049700, 10574970, 11389679, 11557028, 11564694, 12824232, 14574404. Closed in the default model.
- serine [cytosol] + tyrosine [extracellular] -> serine [extracellular] + tyrosine [cytosol]. MAR05503, encoded by SLC7A5. PMID 14770309, 14770310. Closed in the default model.
- methionine [cytosol] + serine [extracellular] -> methionine [extracellular] + serine [cytosol]. MAR05500, encoded by SLC7A5. PMID 14770309, 14770310. Closed in the default model.
- methionine [extracellular] + Na+ [extracellular] -> methionine [cytosol] + Na+ [cytosol]. MAR05324, encoded by SLC6A15 or SLC38A1 or SLC38A2 or SLC38A4 or SLC6A19 or SLC22A5 or SLC6A14. PMID 12845534. Closed in the default model.
- methionine [cytosol] -> methionine [extracellular]. MAR05073, encoded by (SLC7A8 and SLC3A2) or SLC7A2 or SLC7A5 or SLC36A1 or SLC7A1 or SLC43A1 or SLC7A7 or SLC7A3 or SLC43A2. PMID 12930836, 16288981, 911815, 10049700, 10574970, 11389679, 11557028, 11564694, 12824232, 14574404. Closed in the default model.
- leucine [cytosol] + methionine [extracellular] <-> leucine [extracellular] + methionine [cytosol]. MAR05516, encoded by SLC7A5 and SLC3A2. PMID 14770309, 14770310.
- homoserine [cytosol] + leucine [extracellular] -> homoserine [extracellular] + leucine [cytosol]. MAR05561, encoded by SLC7A5. PMID 14770309, 14770310. Closed in the default model.
- glutamine [cytosol] + homoserine [extracellular] + Na+ [extracellular] -> glutamine [extracellular] + homoserine [cytosol] + Na+ [cytosol]. MAR05799, encoded by SLC7A6. PMID 14770309, 14770310.
- homoserine [cytosol] + serine [extracellular] -> homoserine [extracellular] + serine [cytosol]. MAR05510, encoded by SLC7A5. PMID 14770309, 14770310. Closed in the default model.
- homoserine [extracellular] + Na+ [extracellular] + serine [cytosol] -> homoserine [cytosol] + Na+ [cytosol] + serine [extracellular]. MAR05800, encoded by SLC7A6. PMID 14770309, 14770310.
- homoserine [cytosol] + methionine [extracellular] -> homoserine [extracellular] + methionine [cytosol]. MAR05521, encoded by SLC7A5. PMID 14770309, 14770310. Closed in the default model.
- homoserine [extracellular] + methionine [cytosol] + Na+ [extracellular] -> homoserine [cytosol] + methionine [extracellular] + Na+ [cytosol]. MAR05801, encoded by SLC7A6. PMID 14770309, 14770310.
- homoserine [cytosol] + tryptophan [extracellular] -> homoserine [extracellular] + tryptophan [cytosol]. MAR05531, encoded by SLC7A5 or ABCA1. PMID 14770309, 14770310. Closed in the default model.
- homoserine [extracellular] + Na+ [extracellular] + tryptophan [cytosol] -> homoserine [cytosol] + Na+ [cytosol] + tryptophan [extracellular]. MAR05802, encoded by SLC7A6. PMID 14770309, 14770310.
- homoserine [cytosol] + phenylalanine [extracellular] -> homoserine [extracellular] + phenylalanine [cytosol]. MAR05540, encoded by SLC7A5 or ABCA1. PMID 14770309, 14770310. Closed in the default model.
- homoserine [extracellular] + Na+ [extracellular] + phenylalanine [cytosol] -> homoserine [cytosol] + Na+ [cytosol] + phenylalanine [extracellular]. MAR05803, encoded by SLC7A6. PMID 14770309, 14770310.
- homoserine [cytosol] + tyrosine [extracellular] -> homoserine [extracellular] + tyrosine [cytosol]. MAR05548, encoded by SLC7A5. PMID 14770309, 14770310. Closed in the default model.
- homoserine [extracellular] + Na+ [extracellular] + tyrosine [cytosol] -> homoserine [cytosol] + Na+ [cytosol] + tyrosine [extracellular]. MAR05804, encoded by SLC7A6. PMID 14770309, 14770310.
- homoserine [cytosol] + proline [extracellular] -> homoserine [extracellular] + proline [cytosol]. MAR05566, encoded by SLC7A5. PMID 14770309, 14770310. Closed in the default model.
- cysteine [cytosol] + homoserine [extracellular] + Na+ [extracellular] -> cysteine [extracellular] + homoserine [cytosol] + Na+ [cytosol]. MAR05805, encoded by SLC7A6. PMID 14770309, 14770310.
- cysteine [extracellular] + Na+ [extracellular] -> cysteine [cytosol] + Na+ [cytosol]. MAR06377, encoded by SLC6A15 or SLC1A5 or SLC1A4 or SLC38A4 or SLC6A19 or SLC6A14. PMID 12845534, 10823827, 11452978, 15632147. Closed in the default model.
- cysteine [cytosol] + Na+ [extracellular] + valine [extracellular] -> cysteine [extracellular] + Na+ [cytosol] + valine [cytosol]. MAR05775, encoded by SLC7A6. PMID 14770309, 14770310.
- chloride [extracellular] + cysteine [extracellular] + 2 Na+ [extracellular] -> chloride [cytosol] + cysteine [cytosol] + 2 Na+ [cytosol]. MAR09599, encoded by SLC6A9 or SLC6A14. Closed in the default model.
- cysteine [cytosol] + Na+ [extracellular] + threonine [extracellular] -> cysteine [extracellular] + Na+ [cytosol] + threonine [cytosol]. MAR05790, encoded by SLC7A6 or SLC1A5 or SLC1A4. PMID 14770309, 14770310. Closed in the default model.
- cysteine [extracellular] + H+ [cytosol] + Na+ [extracellular] <-> cysteine [cytosol] + H+ [extracellular] + Na+ [cytosol]. Transport of L-Cysteine with Symport of Sodium And Antiport of Proton by Snat5 Transporter, encoded by SLC38A5. PMID 12845534, 4652039, 18195088.
- cysteine [cytosol] + isoleucine [extracellular] + Na+ [extracellular] -> cysteine [extracellular] + isoleucine [cytosol] + Na+ [cytosol]. MAR05820, encoded by SLC7A6. PMID 14770309, 14770310.
- chloride [extracellular] + cysteine [extracellular] + Na+ [extracellular] -> chloride [cytosol] + cysteine [cytosol] + Na+ [cytosol]. Cysteine Transport by B0At3, encoded by CLTRN and SLC6A18. Closed in the default model.
- cysteine [cytosol] + lysine [extracellular] -> cysteine [extracellular] + lysine [cytosol]. MAR05915, encoded by SLC7A9 and SLC7A6 and SLC3A1. PMID 14770309, 14770310.
- lysine [cytosol] + methionine [extracellular] + Na+ [extracellular] -> lysine [extracellular] + methionine [cytosol] + Na+ [cytosol]. MAR05847, encoded by SLC7A6. PMID 14770309, 14770310.
- alanine [cytosol] + lysine [extracellular] -> alanine [extracellular] + lysine [cytosol]. MAR05908, encoded by SLC7A9 and SLC7A6 and SLC3A1. PMID 14770309, 14770310.
- lysine [cytosol] + Na+ [extracellular] + tryptophan [extracellular] -> lysine [extracellular] + Na+ [cytosol] + tryptophan [cytosol]. MAR05852, encoded by SLC7A6. PMID 14770309, 14770310.
- glutamine [cytosol] + lysine [extracellular] -> glutamine [extracellular] + lysine [cytosol]. MAR05909, encoded by SLC7A9 and SLC7A6 and SLC3A1. PMID 14770309, 14770310.
- lysine [cytosol] + Na+ [extracellular] + phenylalanine [extracellular] -> lysine [extracellular] + Na+ [cytosol] + phenylalanine [cytosol]. MAR05857, encoded by SLC7A6. PMID 14770309, 14770310.
- lysine [extracellular] + serine [cytosol] -> lysine [cytosol] + serine [extracellular]. MAR05910, encoded by SLC7A9 and SLC7A6 and SLC3A1. PMID 14770309, 14770310.
- lysine [cytosol] + Na+ [extracellular] + tyrosine [extracellular] -> lysine [extracellular] + Na+ [cytosol] + tyrosine [cytosol]. MAR05862, encoded by SLC7A6. PMID 14770309, 14770310.
- lysine [extracellular] + methionine [cytosol] -> lysine [cytosol] + methionine [extracellular]. MAR05911, encoded by SLC7A9 and SLC7A6 and SLC3A1. PMID 14770309, 14770310.
- leucine [extracellular] + lysine [cytosol] + Na+ [extracellular] -> leucine [cytosol] + lysine [extracellular] + Na+ [cytosol]. MAR05872, encoded by SLC7A6. PMID 14770309, 14770310.
- leucine [cytosol] + tryptophan [extracellular] -> leucine [extracellular] + tryptophan [cytosol]. MAR05526, encoded by SLC7A5. PMID 14770309, 14770310. Closed in the default model.
- isoleucine [cytosol] + leucine [extracellular] -> isoleucine [extracellular] + leucine [cytosol]. MAR05562, encoded by SLC7A5. PMID 14770309, 14770310. Closed in the default model.
- isoleucine [extracellular] + Na+ [extracellular] -> isoleucine [cytosol] + Na+ [cytosol]. MAR05316, encoded by SLC6A15 or SLC6A19 or SLC6A14. PMID 12930836, 17322374. Closed in the default model.
- isoleucine [cytosol] -> isoleucine [extracellular]. MAR05092, encoded by (SLC7A8 and SLC3A2) or SLC7A2 or SLC7A5 or SLC36A1 or SLC7A1 or SLC43A1 or SLC7A7 or SLC7A3 or SLC43A2. PMID 12930836, 16288981, 911815, 10049700, 10574970, 11389679, 11557028, 11564694, 12824232, 14574404. Closed in the default model.
- homoserine [cytosol] + isoleucine [extracellular] -> homoserine [extracellular] + isoleucine [cytosol]. MAR05577, encoded by SLC7A5. PMID 14770309, 14770310. Closed in the default model.
- homoserine [extracellular] + leucine [cytosol] + Na+ [extracellular] -> homoserine [cytosol] + leucine [extracellular] + Na+ [cytosol]. MAR05806, encoded by SLC7A6. PMID 14770309, 14770310.
- homoserine [cytosol] + valine [extracellular] -> homoserine [extracellular] + valine [cytosol]. MAR05573, encoded by SLC7A5. PMID 14770309, 14770310. Closed in the default model.
- homoserine [extracellular] + Na+ [extracellular] + proline [cytosol] -> homoserine [cytosol] + Na+ [cytosol] + proline [extracellular]. MAR05807, encoded by SLC7A6. PMID 14770309, 14770310.
- homoserine [cytosol] + threonine [extracellular] -> homoserine [extracellular] + threonine [cytosol]. MAR05575, encoded by SLC7A5. PMID 14770309, 14770310. Closed in the default model.
- asparagine [cytosol] + homoserine [extracellular] + Na+ [extracellular] -> asparagine [extracellular] + homoserine [cytosol] + Na+ [cytosol]. MAR05808, encoded by SLC7A6. PMID 14770309, 14770310.
- homoserine [cytosol] + Na+ [extracellular] + serine [extracellular] -> homoserine [extracellular] + Na+ [cytosol] + serine [cytosol]. MAR05645, encoded by SLC7A6 or SLC7A5. PMID 14770309, 14770310. Closed in the default model.
- homoserine [extracellular] + Na+ [extracellular] + valine [cytosol] -> homoserine [cytosol] + Na+ [cytosol] + valine [extracellular]. MAR05809, encoded by SLC7A6. PMID 14770309, 14770310.
- homoserine [cytosol] + methionine [extracellular] + Na+ [extracellular] -> homoserine [extracellular] + methionine [cytosol] + Na+ [cytosol]. MAR05660, encoded by SLC7A6 or SLC7A5. PMID 14770309, 14770310. Closed in the default model.
- homoserine [extracellular] + Na+ [extracellular] + threonine [cytosol] -> homoserine [cytosol] + Na+ [cytosol] + threonine [extracellular]. MAR05810, encoded by SLC7A6. PMID 14770309, 14770310.
- homoserine [cytosol] + Na+ [extracellular] + tryptophan [extracellular] -> homoserine [extracellular] + Na+ [cytosol] + tryptophan [cytosol]. MAR05675, encoded by SLC7A6 or SLC7A5. PMID 14770309, 14770310. Closed in the default model.
- homoserine [extracellular] + isoleucine [cytosol] + Na+ [extracellular] -> homoserine [cytosol] + isoleucine [extracellular] + Na+ [cytosol]. MAR05811, encoded by SLC7A6. PMID 14770309, 14770310.
- homoserine [cytosol] + Na+ [extracellular] + phenylalanine [extracellular] -> homoserine [extracellular] + Na+ [cytosol] + phenylalanine [cytosol]. MAR05690, encoded by SLC7A6. PMID 14770309, 14770310.
- homoserine [extracellular] + lysine [cytosol] + Na+ [extracellular] -> homoserine [cytosol] + lysine [extracellular] + Na+ [cytosol]. MAR05897, encoded by SLC7A6. PMID 14770309, 14770310.
- homoserine [cytosol] + Na+ [extracellular] + tyrosine [extracellular] -> homoserine [extracellular] + Na+ [cytosol] + tyrosine [cytosol]. MAR05705, encoded by SLC7A6. PMID 14770309, 14770310.
- homoserine [extracellular] + Na+ [extracellular] + ornithine [cytosol] -> homoserine [cytosol] + Na+ [cytosol] + ornithine [extracellular]. MAR05899, encoded by SLC7A6. PMID 14770309, 14770310.
- homoserine [cytosol] + leucine [extracellular] + Na+ [extracellular] -> homoserine [extracellular] + leucine [cytosol] + Na+ [cytosol]. MAR05735, encoded by SLC7A6. PMID 14770309, 14770310.
- histidine [cytosol] + homoserine [extracellular] + Na+ [extracellular] -> histidine [extracellular] + homoserine [cytosol] + Na+ [cytosol]. MAR05900, encoded by SLC7A6. PMID 14770309, 14770310.
- histidine [extracellular] + serine [cytosol] -> histidine [cytosol] + serine [extracellular]. MAR05958, encoded by SLC7A9 and SLC7A6 and SLC3A1. PMID 14770309, 14770310.
- histidine [cytosol] + Na+ [extracellular] + tryptophan [extracellular] -> histidine [extracellular] + Na+ [cytosol] + tryptophan [cytosol]. MAR05855, encoded by SLC7A6. PMID 14770309, 14770310.
- histidine [extracellular] + methionine [cytosol] -> histidine [cytosol] + methionine [extracellular]. MAR05959, encoded by SLC7A9 and SLC7A6 and SLC3A1. PMID 14770309, 14770310.
- histidine [cytosol] + Na+ [extracellular] + phenylalanine [extracellular] -> histidine [extracellular] + Na+ [cytosol] + phenylalanine [cytosol]. MAR05860, encoded by SLC7A6. PMID 14770309, 14770310.

Subsystem: Transport reactions